459_or_mb1_mdr_rdr_dp_mb2_lib_bz_fix (JorgeAEP/JorgeEspejel_MasterThesis): Vitamins and Cofactor Biosynthesis
Organism: an organism or community that the file does not name
4 reactions and 5 genes.
The model file names no subsystems; reactions are grouped by the subsystem or pathway that their identifiers have in BiGG, VMH, KEGG or MetaCyc, so a group may be only a fragment of its pathway.

1. Acyl Carrier Protein Synthase (ACPS), EC 3.6.1.-
   CoA + H2O => 2 H+ + Pantetheine 4'-phosphate + Adenosine 3',5'-bisphosphate  (cytosol)
   Genes: FOINLA_05330

2. Adenosylcobinamide-phosphate synthase (ADCPS1), EC 6.3.1.10
   Adenosyl-cobyric acid + 1-Aminopropan-2-ol + ATP => Adenosyl cobinamide + ADP + H+ + Phosphate  (cytosol)
   Genes: FOINLA_04704 or FOINLA_04705

3. 5,10-methylenetetrahydrofolate reductase (FADH2) (MTHFR), EC 1.7.99.5
   FADH2 + H+ + 5,10-Methylenetetrahydrofolate => 5-Methyltetrahydrofolate + FAD  (cytosol)
   Genes: FOINLA_04749

4. Phosphopantothenate-cysteine ligase (PPNCL), EC 6.3.2.5
   D-4'-Phosphopantothenate + CTP + L-Cysteine => N-((R)-4-Phosphopantothenoyl)-L-cysteine + CDP + H+ + Phosphate  (cytosol)
   Genes: FOINLA_02938